One subsystem of 525371.3 (emmamglass/ProbioticsAndWomensHealth), a genome-scale metabolic model of Pseudoroseomonas cervicalis ATCC 49957: 3 reactions and 7 genes.
The model file names no subsystems; reactions are grouped by the subsystem or pathway that their identifiers have in BiGG, VMH, KEGG or MetaCyc, so a group may be only a fragment of its pathway.
Identifiers like srd:SD10_00115 are KEGG genes, often of other species, which seem to stand in for this genome's matching genes.

1. Retinol Dehydrogenase, EC 1.1.1.1, 1.1.1.105
   Retinol + NAD ⇌ Retinal + NADH + H+  (cytosol)
   Genes: srd:SD10_00115 or rle:pRL90098 or hma:pNG7103 or pca:Pcar_2506 or acr:Acry_0843 or btrm:SAMEA390648701043

2. Retinol: Nadp+ Oxidoreductase, EC 1.1.1.-, 1.1.1.300
   NADP + Retinol ⇌ NADPH + H+ + Retinal  (cytosol)
   Genes: mad:HP15_3924

3. rxn11894, EC 1.1.1.-
   9-cis-Retinol + NADP ⇌ 9-cis-Retinal + NADPH + H+  (cytosol)
   Genes: mad:HP15_3924

Genes: srd:SD10_00115, rle:pRL90098, hma:pNG7103, pca:Pcar_2506, acr:Acry_0843, btrm:SAMEA390648701043, mad:HP15_3924

Subsystem: Retinol metabolism